One subsystem of DvH_v4.1 (marichards/Dvh_Model), a genome-scale metabolic model of an organism or community that the file does not name: 962 reactions and 680 genes (part 5 of 5).

- H+ [extracellular space] + Nitrate [extracellular space] ⇌ H+ [cytosol] + Nitrate [cytosol]. nitrate transport in via proton symport, encoded by 206879.
- Fe2+ [extracellular space] + H2O [cytosol] + ATP [cytosol] → Phosphate [cytosol] + Fe2+ [cytosol] + H+ [cytosol] + ADP [cytosol]. iron (II) transport via ABC system, encoded by 208068.
- H+ [cytosol] + Na+ [extracellular space] ⇌ H+ [extracellular space] + Na+ [cytosol]. Proton sodium antiport, encoded by (208144) or (208144 and 208626) or (208144 and 209317).
- Gly-Met [extracellular space] + H2O [cytosol] + ATP [cytosol] → Phosphate [cytosol] + Gly-Met [cytosol] + H+ [cytosol] + ADP [cytosol]. Dipeptide transport via ABC system (gly-met) (EC 3.6.3.23, 3.A.1.5.-), encoded by (207874) or (207955 and 207956) or (209098 and 209099) or (208073) or (207558).
- H+ + L-Threonine phosphate → (R)-1-Aminopropan-2-yl phosphate + CO2 in the cytosol. L-threonine-O-3-phosphate carboxy-lyase (EC 4.1.1.81), encoded by 206493.
- HMA ⇌ H2O + (2E)-Tetradecenoyl-[acp] in the cytosol. (3R)-3-Hydroxypalmitoyl-[acyl-carrier-protein] hydro-lyase (EC 2.3.1.85, 2.3.1.86, 4.2.1.59), encoded by 207856.
- NADPH + H+ + (2E)-Tetradecenoyl-[acp] → Myristoyl-ACP + NADP in the cytosol. Tetradecanoyl-[acyl-carrier protein]:malonyl-CoA (EC 1.3.1.9, 2.3.1.86), encoded by 206221.
- octadecenoate + H+ + ATP + CoA → Octadecenoyl-CoA + PPi + AMP in the cytosol. fatty-acid--CoA ligase (octadecenoate), encoded by (208637) or (206897) or (208580).
- Inositol 1-phosphate + H2O → Phosphate + H+ + L-Inositol in the cytosol. myo-Inositol 1-phosphate phosphahydrolase (EC 3.1.3.25), encoded by 207139.
- fa1 + H+ + ATP + CoA → fa1coa + PPi + AMP in the cytosol. FACOAL140(ISO) (EC 6.2.1.3), encoded by (208637) or (206897) or (208580).
- PPi + Propionyladenylate → H+ + ATP + Propionate in the cytosol. Propanoate:CoA ligase (AMP-forming) (EC 6.2.1.1, 6.2.1.17), encoded by (207735) or (208482) or (408300).
- (R)-S-Lactoylglutathione ⇌ GSH + 2-Oxopropanal in the cytosol. (R)-S-Lactoylglutathione methylglyoxal-lyase (isomerizing) (EC 4.4.1.5), encoded by 209212.
- Ala-His [extracellular space] + H2O [cytosol] + ATP [cytosol] → Phosphate [cytosol] + H+ [cytosol] + Ala-His [cytosol] + ADP [cytosol]. Dipeptide transport via ABC system (ala-his) (EC 3.6.3.23, 3.A.1.5.-), encoded by (207874) or (207955 and 207956) or (209098 and 209099) or (208073) or (207558).
- Cl- [extracellular space] ⇌ Cl- [cytosol]. chlorideion transport out via diffusion, encoded by 209387.
- BIOT [extracellular space] + H2O [cytosol] + ATP [cytosol] → Phosphate [cytosol] + H+ [cytosol] + BIOT [cytosol] + ADP [cytosol]. Biotin ABC transporter, encoded by 208398.
- Glycerophosphoethanolamine + H2O → Aminoethanol + Glycerol-3-phosphate in the cytosol. sn-Glycero-3-phosphoethanolamine glycerophosphohydrolase (EC 3.1.4.2, 3.1.4.46), encoded by 209109.
- gly-glu-L [extracellular space] + H2O [cytosol] + ATP [cytosol] → Phosphate [cytosol] + H+ [cytosol] + gly-glu-L [cytosol] + ADP [cytosol]. Dipeptide transport via ABC system (gly-glu), encoded by (207874) or (207955 and 207956) or (209098 and 209099) or (208073) or (207558).
- H2O [cytosol] + ATP [cytosol] + Spermidine [extracellular space] → Phosphate [cytosol] + H+ [cytosol] + ADP [cytosol] + Spermidine [cytosol]. Spermidine-ABC transport (EC 3.6.3.31), encoded by 209024 and 209025 and 209026 and 209027.
- L-Aspartate [extracellular space] + H2O [cytosol] + ATP [cytosol] → Phosphate [cytosol] + L-Aspartate [cytosol] + H+ [cytosol] + ADP [cytosol]. L-Aspartate-ABC transport (EC 3.6.3.21), encoded by 207828.
- PM + ATP ⇌ Pyridoxamine phosphate + ADP in the cytosol. ATP:pyridoxal 5'-phosphotransferase (EC 2.7.1.35), encoded by 206196.
- 4-(Phosphonooxy)-threonine + NAD ⇌ H+ + NADH + 2-Amino-3-oxo-4-phosphonooxybutyrate in the cytosol. NAD-dependent threonine 4-phosphate dehydrogenase (EC 1.1.1.262), encoded by 207725.
- H+ + 2-Amino-3-oxo-4-phosphonooxybutyrate → CO2 + 3-Amino-2-oxopropyl phosphate in the cytosol. rxn05116, no gene assigned.
- H2O [cytosol] + ATP [cytosol] + Mn2+ [extracellular space] → Phosphate [cytosol] + H+ [cytosol] + ADP [cytosol] + Mn2+ [cytosol]. Manganese-ABC transport (EC 3.6.3.35, 3.A.1.15.-, 7.2.2.c), encoded by 209032.
- 3 H2O + GTP → H+ + PPi + Formate + 2,5-Diamino-6-(5'-phosphoribosylamino)-4-pyrimidineone in the cytosol. GTP 7,8-8,9-dihydrolase (pyrophosphate-forming) (EC 3.5.4.25), encoded by 206638.
- H+ + H2O + 2,5-Diamino-6-(5'-phosphoribosylamino)-4-pyrimidineone → NH3 + 5-Amino-6--5-phosphoribosylaminouracil in the cytosol. 2,5-Diamino-6-hydroxy-4-(5-phosphoribosylamino)-pyrimidine (EC 3.5.4.26), encoded by 206640.
- 5-Amino-6--5-phosphoribitylaminouracil + NADP ⇌ NADPH + H+ + 5-Amino-6--5-phosphoribosylaminouracil in the cytosol. 5-amino-6-(5-phosphoribitylamino)uracil:NADP+ 1'-oxidoreductase (EC 1.1.1.193), encoded by 206640.
- 2 O2- → O2 + H2O2 in the cytosol. Superoxide:superoxide oxidoreductase (EC 1.15.1.1), encoded by 207901.
- XTP + H2O → XMP + PPi in the cytosol. XTP pyrophosphohydrolase (EC 3.6.1.-, 3.6.1.19, 3.6.1.66), encoded by 206625.
- H2O [cytosol] + Molybdate [extracellular space] + ATP [cytosol] → Phosphate [cytosol] + H+ [cytosol] + Molybdate [cytosol] + ADP [cytosol]. molybdate transport via ABC system (EC 3.6.3.29, 3.A.1.8.-), encoded by 209110 and 209113 and 209114.
- H2O [cytosol] + ATP [cytosol] + Pb [cytosol] → Phosphate [cytosol] + H+ [cytosol] + ADP [cytosol] + Pb [extracellular space]. Lead (Pb+2) ABC transporter, encoded by (207811) or (208306).
- beta-D-Glucose + ATP ⇌ ADP + beta-D-Glucose 6-phosphate in the cytosol. ATP:D-glucose 6-phosphotransferase (EC 2.7.1.1, 2.7.1.2), encoded by 206469.
- D-glucose-6-phosphate ⇌ beta-D-Glucose 6-phosphate in the cytosol. alpha-D-Glucose 6-phosphate ketol-isomerase (EC 5.1.3.15, 5.3.1.9), encoded by 208744.
- 2 H2O2 → O2 + 2 H2O in the cytosol. hydrogen-peroxide:hydrogen-peroxide oxidoreductase (EC 1.11.1.21, 1.11.1.6), encoded by 209629.
- Propionyladenylate + CoA → Propionyl-CoA + AMP in the cytosol. Propinol adenylate:CoA ligase (AMP-forming) (EC 6.2.1.1, 6.2.1.17), encoded by (207735) or (208482) or (408300).
- (R)-3-Hydroxyoctanoyl-[acyl-carrier protein] ⇌ H2O + (2E)-Octenoyl-[acp] in the cytosol. (3R)-3-Hydroxybutanoyl-[acyl-carrier-protein] hydro-lyase (EC 2.3.1.85, 2.3.1.86, 4.2.1.58), encoded by 207856.
- NADPH + H+ + (2E)-Octenoyl-[acp] → Octanoyl-ACP + NADP in the cytosol. Octanoyl-[acyl-carrier protein]:malonyl-CoA (EC 1.3.1.9, 2.3.1.86), encoded by 206221.
- 3-oxoadipate-enol-lactone + H2O → H+ + 3-Oxoadipate in the cytosol. 4-Carboxymethylbut-3-en-4-olide enol-lactonohydrolase (EC 3.1.1.24), encoded by 209588.
- ala-L-asp-L [extracellular space] + H2O [cytosol] + ATP [cytosol] → Phosphate [cytosol] + H+ [cytosol] + ala-L-asp-L [cytosol] + ADP [cytosol]. Dipeptide transport via ABC system (ala-asp) (EC 3.6.3.23, 3.A.1.5.-), encoded by (207874) or (207955 and 207956) or (209098 and 209099) or (208073) or (207558).
- 5-Formyltetrahydrofolate + ATP → Phosphate + ADP + 5-10-Methenyltetrahydrofolate in the cytosol. 5-Formyltetrahydrofolate cyclo-ligase (ADP-forming) (EC 6.3.3.2), encoded by 209300.
- Zn2+ [extracellular space] + H2O [cytosol] + ATP [cytosol] → Phosphate [cytosol] + H+ [cytosol] + Zn2+ [cytosol] + ADP [cytosol]. Zinc-ABC transport (EC 3.A.1.15.-, 7.2.2.s), encoded by (209033 and 206784 and 206785) or (206783 and 206784 and 206785).
- H2O [cytosol] + ATP [cytosol] + Glycerol-3-phosphate [extracellular space] → Phosphate [cytosol] + H+ [cytosol] + ADP [cytosol] + Glycerol-3-phosphate [cytosol]. sn-Glycerol ABC transport (EC 3.6.3.20, 7.6.2.j), encoded by 208682.
- H+ + Sulfate + ATP ⇌ APS + PPi in the cytosol. ATP:sulfate adenylyltransferase (EC 2.7.7.4), encoded by (207016) or (206736).
- APS + ATP ⇌ ADP + 3-phosphoadenylylsulfate in the cytosol. ATP:adenylylsulfate 3'-phosphotransferase (EC 2.7.1.25), encoded by 209640.
- 5-Carboxymethyl-2-hydroxymuconate ⇌ 5-Carboxy-2-oxohept-3-enedioate in the cytosol. 5-Carboxymethyl-2-hydroxymuconate (EC 5.3.3.10), encoded by 206303.
- fa6 + H+ + ATP + CoA → fa6coa + PPi + AMP in the cytosol. FACOAL160(ISO) (EC 6.2.1.3), encoded by (208637) or (206897) or (208580).
- H+ [extracellular space] + K+ [cytosol] ⇌ H+ [cytosol] + K+ [extracellular space]. potassium transport out via proton antiport (EC 2.A.37.-.-), encoded by 209348.
- H+ [cytosol] + PPi [cytosol] → H+ [extracellular space] + PPi [extracellular space]. phosphate ABC transporter permease protein, encoded by 207793.
- Sedoheptulose7-phosphate ⇌ D-Glycero-D-manno-heptose7-phosphate in the cytosol. sedoheptulose 7-phosphate isomerase (EC 5.3.1.28), encoded by 207355.
- ATP + D-Glycero-D-manno-heptose7-phosphate ⇌ D-Glycero-D-manno-heptose1-7-bisphosphate + ADP in the cytosol. D-glycero-D-manno-heptose 7-phosphate kinase (EC 2.7.1.167), encoded by (208888) or (209076).
- D-Glycero-D-manno-heptose1-7-bisphosphate + H2O → Phosphate + D-Glycero-D-manno-heptose1-phosphate + H+ in the cytosol. D-glycero-D-manno-heptose 1,7-bisphosphate phosphatase (EC 3.1.3.82), encoded by 206488.
- D-Glycero-D-manno-heptose1-phosphate + ATP ⇌ ADP-D-glycero-D-manno-heptose + PPi in the cytosol. D-glycero-D-manno-hepose 1-phosphate adenyltransferase (EC 2.7.7.70), encoded by (208888) or (209076).
- ADP-D-glycero-D-manno-heptose ⇌ ADP-L-glycero-D-manno-heptose in the cytosol. ADP-D-glycero-D-manno-heptose 6-epimerase (EC 5.1.3.20), encoded by 209417.
- phospho-heptosyl-heptosyl-kdo2-lipidA + ADP-L-glycero-D-manno-heptose ⇌ heptosyl-phospho-heptosyl-heptosyl-kdo2-lipidA + ADP in the cytosol. heptosyltransferase III (LPS core synthesis), encoded by 206430.
- ADP-L-glycero-D-manno-heptose + heptosyl-kdo2-lipidA ⇌ heptosyl-heptosyl-kdo2-lipidA + ADP in the cytosol. heptosyltransferase II (LPS core synthesis) (EC 2.-.-.-), encoded by (207426) or (206695) or (206489).
- H2O + GTP → GMP + PPi in the cytosol. Guanosine 5'-triphosphate pyrophosphohydrolase (EC 3.6.1.19, 3.6.1.8), encoded by 206625.
- H+ + fa4 + ATP + CoA → PPi + AMP + fa4coa in the cytosol. FACOAL150(anteiso) (EC 6.2.1.3), encoded by (208637) or (206897) or (208580).
- Butyrate + H+ + ATP ⇌ Butanoylphosphate + ADP in the cytosol. ATP:butyrate 1-phosphotransferase (EC 2.7.2.7), encoded by 209574.
- H2O + Selenide + ATP ⇌ Phosphate + 2 H+ + Selenophosphate + AMP in the cytosol. ATP:selenide, water phosphotransferase (EC 2.7.9.3), encoded by (206774) or (207445).
- H2O [cytosol] + ATP [cytosol] + Cys-Gly [extracellular space] → Phosphate [cytosol] + H+ [cytosol] + ADP [cytosol] + Cys-Gly [cytosol]. Dipeptide transport via ABC system (cgly) (EC 3.6.3.23, 3.A.1.5.-), encoded by (207874) or (207955 and 207956) or (209098 and 209099) or (208073) or (207558).
- L-Proline [extracellular space] + H2O [cytosol] + ATP [cytosol] → Phosphate [cytosol] + H+ [cytosol] + L-Proline [cytosol] + ADP [cytosol]. L-Proline-ABC transport (EC 3.6.3.22), encoded by 207784 and 207786.
- ATP + 6-hydroxymethyl dihydropterin ⇌ 2-Amino-4-hydroxy-6-hydroxymethyl-7-8-dihydropteridinediphosphate + AMP in the cytosol. ATP:2-amino-4-hydroxy-6-hydroxymethyl-7,8-dihydropteridine (EC 2.7.6.3), encoded by 207115.
- ATP + NAD ⇌ ADP + NADP in the cytosol. ATP:NAD+ 2'-phosphotransferase (EC 2.7.1.23), encoded by 207354.
- hexadecenoate + H+ + ATP + CoA → PPi + Hexadecenoyl-CoA + AMP in the cytosol. fatty-acid--CoA ligase (hexadecenoate), peroxisomal, encoded by (208637) or (206897) or (208580).
- H2O + Isochorismate → 2,3-Dihydroxy-2,3-dihydrobenzoate + Pyruvate in the cytosol. Isochorismate pyruvate-hydrolase (EC 3.3.2.1), encoded by 208740.
- fa3 + H+ + ATP + CoA → fa3coa + PPi + AMP in the cytosol. FACOAL150(ISO) (EC 6.2.1.3), encoded by (208637) or (206897) or (208580).
- crotonobetaine [extracellular space] + H2O [cytosol] + ATP [cytosol] → Phosphate [cytosol] + crotonobetaine [cytosol] + H+ [cytosol] + ADP [cytosol]. Crotono-betaine ABC transport, encoded by 207785.
- Putrescine [extracellular space] + H2O [cytosol] + ATP [cytosol] → Phosphate [cytosol] + H+ [cytosol] + Putrescine [cytosol] + ADP [cytosol]. Putrescine-ABC transport (EC 3.6.3.31), encoded by 209024 and 209025 and 209026 and 209027.
- Dihydrolipoamide + NAD ⇌ Lipoamide + H+ + NADH in the cytosol. Dihydrolipoamide:NAD+ oxidoreductase (EC 1.8.1.4), encoded by 206867.
- → Protein biosynthesis in the cytosol. Protein biosynthesis, encoded by (206509 and 206524 and 206635 and 206648 and 206650 and 206687 and 206739 and 206740 and 206744 and 206745 and 206746 and 206747 and 206748 and 206749 and 206750 and 206751 and 206752 and 206753 and 206754 and 206755 and 206756 and 206757 and 206758 and 206759 and 206760 and 206761 and 206762 and 206763 and 206764 and 206767 and 206768 and 206769 and 206770 and 206772 and 209074 and 206904 and 207030 and 207257 and 207351 and 207364 and 207365 and 207366 and 207397 and 207528 and 207864 and 209170 and 208015 and 208016 and 208030 and 208031 and 208032 and 208033 and 208035 and 208049 and 208422 and 208431 and 208435 and 208436 and 208437 and 208512 and 208894 and 208895 and 209441 and 208934 and 206158 and 206234 and 206235 and 206262 and 206266 and 206302 and 206358 and 206359 and 206385 and 206388 and 206389 and 206390) or (206509 and 206524 and 206635 and 206648 and 206650 and 206687 and 206739 and 206740 and 206744 and 206745 and 206746 and 206747 and 206748 and 206749 and 206750 and 206751 and 206752 and 206753 and 206754 and 206755 and 206756 and 206757 and 206758 and 206759 and 206760 and 206761 and 206762 and 206763 and 206764 and 206767 and 206768 and 206769 and 206770 and 206772 and 209074 and 206904 and 207030 and 207257 and 207351 and 207364 and 207365 and 207366 and 207397 and 207528 and 207864 and 209170 and 208015 and 208016 and 208030 and 208031 and 208032 and 208033 and 208035 and 208049 and 208422 and 208431 and 208435 and 208436 and 208437 and 208892 and 208894 and 208895 and 209441 and 208934 and 206158 and 206234 and 206235 and 206262 and 206266 and 206302 and 206358 and 206359 and 206385 and 206388 and 206389 and 206390).
- NH3 + ATP + Undecaprenyl-diphospho-N-acetylmuramoyl-(N-acetylglucosamine)-L-alanyl-gamma-D-glutamyl-L-lysyl-D-alanyl-D-alanine → Phosphate + H+ + ADP + Undecaprenyl-diphospho-N-acetylmuramoyl-(N-acetylglucosamine)-L-alanyl-D-isoglutaminyl-L-lysyl-D-alanyl-D-alanine in the cytosol. Undecaprenyl-diphospho-N-acetylmuramoyl-(N-acetylglucosamine)- (EC 6.3.5.-), encoded by 208921.
- H2O [cytosol] + Vitamin B12r [extracellular space] + ATP [cytosol] → Phosphate [cytosol] + H+ [cytosol] + ADP [cytosol] + Vitamin B12r [cytosol]. Cobalamin uptake in via ABC transport (EC 3.6.3.33), encoded by 206066 and 206067 and 206069.
- S-Dihydroorotate + O2 → Orotate + H2O2 in the cytosol. (S)-Dihydroorotate:oxygen oxidoreductase (EC 1.3.3.1, 1.3.98.1), encoded by 208841 and 208842.
- H2O [cytosol] + ATP [cytosol] + ala-L-Thr-L [extracellular space] → Phosphate [cytosol] + H+ [cytosol] + ADP [cytosol] + ala-L-Thr-L [cytosol]. Dipeptide transport via ABC system (ala-thr) (EC 3.A.1.5.-), encoded by (207874) or (207955 and 207956) or (209098 and 209099) or (208073) or (207558).
- Myristic acid [extracellular space] + H+ [extracellular space] ⇌ Myristic acid [cytosol] + H+ [cytosol]. Tetradecanoate transport via proton symport, encoded by (208606) or (206996).
- Myristic acid + H+ + ATP + CoA → PPi + AMP + Myristoyl-CoA in the cytosol. fatty-acid--CoA ligase (tetradecanoate) (EC 6.2.1.3), encoded by (208637) or (206897) or (208580).
- ATP + Shikimate ⇌ ADP + 3-phosphoshikimate in the cytosol. ATP:shikimate 3-phosphotransferase (EC 2.7.1.71), encoded by (206320) or (208018).
- H2O + O-Phospho-L-homoserine → Phosphate + H+ + L-Threonine in the cytosol. O-Phospho-L-homoserine phospho-lyase (adding water) (EC 4.2.3.1, 4.2.99.2), encoded by 208732.
- UDP + ATP ⇌ ADP + UTP in the cytosol. ATP:nucleoside-diphosphate phosphatransferase (EC 2.7.4.6), encoded by 207820.
- H2O + UTP → UMP + PPi in the cytosol. Uridine triphosphate pyrophosphohydrolase (EC 3.6.1.19, 3.6.1.8), encoded by 206625.
- Glucose-1-phosphate + UTP ⇌ PPi + UDP-glucose in the cytosol. UTP:alpha-D-glucose-1-phosphate uridylyltransferase (EC 2.7.7.9), encoded by (207809) or (206724).
- UDP-glucose ⇌ UDP-galactose in the cytosol. UDPglucose 4-epimerase (EC 5.1.3.2), encoded by (209253) or (206802) or (208509) or (208883).
- H2O + UDP-glucose + 2 NAD ⇌ 3 H+ + 2 NADH + UDPglucuronate in the cytosol. UDPglucose:NAD+ oxidoreductase (EC 1.1.1.22), encoded by (207376) or (208697).
- H2CO3 + H+ ⇌ H2O + CO2 in the cytosol. Carbonic acid hydro-lyase (EC 4.2.1.1), encoded by 207242.
- ATP + AMP ⇌ 2 ADP in the cytosol. ATP:AMP phosphotransferase (EC 2.7.4.3), encoded by 207402.
- ala-L-glu-L [extracellular space] + H2O [cytosol] + ATP [cytosol] → ala-L-glu-L [cytosol] + Phosphate [cytosol] + H+ [cytosol] + ADP [cytosol]. Dipeptide transport via ABC system (ala-glu) (EC 3.A.1.5.-), encoded by (207874) or (207955 and 207956) or (209098 and 209099) or (208073) or (207558).
- Gly-Gln [extracellular space] + H2O [cytosol] + ATP [cytosol] → Phosphate [cytosol] + Gly-Gln [cytosol] + H+ [cytosol] + ADP [cytosol]. Dipeptide transport via ABC system (gly-gln) (EC 3.6.3.23, 3.A.1.5.-), encoded by (207874) or (207955 and 207956) or (209098 and 209099) or (208073) or (207558).
- gly-pro-L [extracellular space] + H2O [cytosol] + ATP [cytosol] → Phosphate [cytosol] + gly-pro-L [cytosol] + H+ [cytosol] + ADP [cytosol]. Dipeptide transport via ABC system (gly-pro-L) (EC 3.A.1.5.-), encoded by (207874) or (207955 and 207956) or (209098 and 209099) or (208073) or (207558).
- gly-pro-L + H2O → H+ + L-Proline + Glycine in the cytosol. aminopeptidase, encoded by (209351) or (206766) or (209230).
- trans-4-Hydroxy-L-proline + FAD ⇌ FADH2 + 3-Hydroxy-L-1-pyrroline-5-carboxylate in the cytosol. trans-4-Hydroxy-L-proline:NAD+ oxidoreductase (EC 1.5.-.-), encoded by 208845.
- Farnesylfarnesylgeraniol + 4-Hydroxybenzoate → PPi + 3-Octaprenyl-4-hydroxybenzoate in the cytosol. Hydroxybenzoate octaprenyltransferase (EC 2.5.1.-, 2.5.1.39), encoded by 206405.
- H+ + 3-Octaprenyl-4-hydroxybenzoate → CO2 + 2-Octaprenylphenol in the cytosol. Octaprenyl-hydroxybenzoate decarboxylase (EC 4.1.1.-), encoded by (207807) or (208834).
- 2-Phosphoglycolate + H2O → Phosphate + Glycolate + H+ in the cytosol. 2-Phosphoglycolate phosphohydrolase (EC 3.1.3.18), encoded by 209060.
- Glycolate + O2 → Glyoxalate + H2O2 in the cytosol. (S)-2-Hydroxy-acid:oxygen 2-oxidoreductase (EC 1.1.3.15), encoded by 208541 and 208542 and 206254.
- H2O [cytosol] + ATP [cytosol] + L-Glutamate [extracellular space] → Phosphate [cytosol] + H+ [cytosol] + ADP [cytosol] + L-Glutamate [cytosol]. L-Glutamate-ABC transport (EC 3.6.3.21), encoded by 207828.
- H2O + Glycerophosphocholine → Choline + Glycerol-3-phosphate in the cytosol. sn-Glycero-3-phosphocholine glycerophosphohydrolase (EC 3.1.4.2, 3.1.4.46), encoded by 209109.
- ATP + GDP ⇌ ADP + GTP in the cytosol. ATP:nucleoside-diphosphate phosphatransferase (EC 2.7.4.6), encoded by 207820.
- Amylotriose + Maltose ⇌ Maltotetraose + D-Glucose in the cytosol. Amylomaltase (maltotriose) (EC 2.4.1.25, 2.4.1.8, 3.2.1.20), encoded by 208667.
- Maltose + Maltotetraose ⇌ Maltopentaose + D-Glucose in the cytosol. Amylomaltase (maltotetraose) (EC 2.4.1.25, 2.4.1.8, 3.2.1.20), encoded by 208667.
- Maltose + Maltopentaose ⇌ Maltohexaose + D-Glucose in the cytosol. Amylomaltase (maltopentaose) (EC 2.4.1.25, 2.4.1.8, 3.2.1.20), encoded by 208667.
- ATP + D-Glucose ⇌ ADP + D-glucose-6-phosphate in the cytosol. ATP:D-glucose 6-phosphotransferase (EC 2.7.1.1, 2.7.1.2), encoded by 206469.
- Glucose-1-phosphate ⇌ D-glucose-6-phosphate in the cytosol. alpha-D-Glucose 1-phosphate 1,6-phosphomutase (EC 5.4.2.2, 5.4.2.5), encoded by 206872.
- Maltose + Maltohexaose ⇌ Maltoheptaose + D-Glucose in the cytosol. Amylomaltase (maltohexaose) (EC 2.4.1.25), encoded by 208667.
- → DNA replication in the cytosol. DNA replication, encoded by 208926 and 206725 and 206795 and 207059 and 207254 and 208928 and 207706 and 207737 and 208929 and 208719 and 208724 and 208917 and 208931.
- CoM-S-S-CoB + Dihydromethanophenazine → CoM + Methanophenazine + HTP in the cytosol. Coenzyme B:coenzyme M:methanophenazine oxidoreductase (EC 1.8.98.1), encoded by 207893 and 207894 and 207895.
- D-3-Hydroxydodecanoyl-[acp] ⇌ (2E)-Dodecenoyl-[acp] + H2O in the cytosol. (3R)-3-Hydroxybutanoyl-[acyl-carrier-protein] hydro-lyase (EC 2.3.1.85, 2.3.1.86, 4.2.1.58), encoded by 207856.
- (2E)-Dodecenoyl-[acp] + NADPH + H+ → Dodecanoyl-ACP + NADP in the cytosol. Dodecanoyl-[acyl-carrier protein]:malonyl-CoA (EC 1.3.1.9, 2.3.1.86), encoded by 206221.
- H2O [cytosol] + gly-asn-L [extracellular space] + ATP [cytosol] → Phosphate [cytosol] + H+ [cytosol] + gly-asn-L [cytosol] + ADP [cytosol]. Dipeptide transport via ABC system (gly-asn) (EC 3.A.1.5.-), encoded by (207874) or (207955 and 207956) or (209098 and 209099) or (208073) or (207558).
- H2O + PPi → 2 Phosphate + 2 H+ in the cytosol. Pyrophosphate phosphohydrolase (EC 3.6.1.1), encoded by 207088.
- H2O + 6-phospho-D-glucono-1-5-lactone → 6-Phospho-D-gluconate + H+ in the cytosol. 6-Phospho-D-glucono-1,5-lactone lactonohydrolase (EC 3.1.1.31), encoded by 207800.
- LL-2,6-Diaminopimelate ⇌ meso-2,6-Diaminopimelate in the cytosol. LL-2,6-Diaminoheptanedioate 2-epimerase (EC 5.1.1.7), encoded by (207333) or (208252).
- H+ + meso-2,6-Diaminopimelate → L-Lysine + CO2 in the cytosol. meso-2,6-Diaminoheptanedioate carboxy-lyase (EC 4.1.1.20), encoded by (209659) or (207105) or (208063).
- L-Lysine [cytosol] + H+ [extracellular space] ⇌ L-Lysine [extracellular space] + H+ [cytosol]. LYSt3r, encoded by 209537.
- L-Lysine [extracellular space] + H2O [cytosol] + ATP [cytosol] → Phosphate [cytosol] + L-Lysine [cytosol] + H+ [cytosol] + ADP [cytosol]. L-Lysine-ABC transport (EC 3.6.3.21), no gene assigned.
- (R)-S-Lactoylglutathione + H2O → GSH + D-Lactate + H+ in the cytosol. S-(2-Hydroxyacyl)glutathione hydrolase (EC 3.1.2.6), encoded by 208271.
- Phosphate [cytosol] + H+ [cytosol] → Phosphate [extracellular space] + H+ [extracellular space]. PIt6 (EC 2.A.20.-.-), encoded by 207793.
- H+ + ATP + CoA + fa12 → PPi + fa12coa + AMP in the cytosol. FACOAL170(anteiso) (EC 6.2.1.3), encoded by (208637) or (206897) or (208580).
- H2O [cytosol] + Cd2+ [cytosol] + ATP [cytosol] → Phosphate [cytosol] + H+ [cytosol] + Cd2+ [extracellular space] + ADP [cytosol]. cadmium transport out via ABC system (EC 3.6.3.3, 3.6.3.46, 3.A.3.-.-), encoded by (207811) or (208306).
- methylthioribose-1-phosphate ⇌ methylthioribulose-1-phosphate in the cytosol. 5-Methylthio-5-deoxy-D-ribose-1-phosphate ketol-isomerase (EC 5.3.1.23), encoded by 209012.
- H2O + GTP → 7,8-Dihydroneopterin 3'-triphosphate + H+ + Formate in the cytosol. GTP 7,8-8,9-dihydrolase (EC 3.5.4.16), encoded by 208401.
- 2,4-Dihydroxyhept-2-enedioate → Pyruvate + 4-Oxobutanoate in the cytosol. rxn01203 (EC 4.1.2.-), encoded by 209277.
- → RNA transcription in the cytosol. RNA transcription, encoded by (206510 and 206526 and 206771 and 206884 and 207253 and 207722 and 208413 and 208438 and 208439 and 209448) or (206510 and 206771 and 206884 and 207253 and 207722 and 208413 and 208438 and 208439 and 209448 and 206233) or (206510 and 206526 and 206771 and 206884 and 207253 and 207302 and 207722 and 208438 and 208439 and 209448) or (206510 and 206771 and 206884 and 207253 and 207302 and 207722 and 208438 and 208439 and 209448 and 206233).
- Biotinyl-5-AMP + PPi → H+ + BIOT + ATP in the cytosol. Biotin:CoA ligase (AMP-forming) (EC 6.2.1.11, 6.3.4.10, 6.3.4.11), encoded by 208054.
- Ala-Gln [extracellular space] + H2O [cytosol] + ATP [cytosol] → Phosphate [cytosol] + Ala-Gln [cytosol] + H+ [cytosol] + ADP [cytosol]. Dipeptide transport via ABC system (ala-gln) (EC 3.6.3.23, 3.A.1.5.-), encoded by (207874) or (207955 and 207956) or (209098 and 209099) or (208073) or (207558).
- H2O [cytosol] + ATP [cytosol] + L-Isoleucine [extracellular space] → Phosphate [cytosol] + H+ [cytosol] + ADP [cytosol] + L-Isoleucine [cytosol]. L-Isoleucine-ABC transport (EC 3.6.3.22), encoded by (206137 and 206138 and 206139 and 206140 and 206141) or (209486 and 209487 and 209488 and 209489 and 209490) or (208246 and 208247 and 208248 and 208250) or (206164) or (206236).
- Nitrite [extracellular space] + H+ [extracellular space] ⇌ Nitrite [cytosol] + H+ [cytosol]. nitrite transport in via proton symport, encoded by 206879.
- 2,3-Dihydroxy-3-methylvalerate → H2O + 3MOP in the cytosol. (R)-2,3-Dihydroxy-3-methylpentanoate hydro-lyase (EC 4.2.1.9), encoded by 208900.
- H2O + ATP → Phosphate + H+ + ADP in the cytosol. ATP phosphohydrolase (protein-secreting) (EC 3.6.1.15, 3.6.1.3, 3.6.1.5), encoded by 208673.
- 5-Hydroxyisourate + H2O → CO2 + (R)-Allantoin in the cytosol. rxn04132, no gene assigned.
- 5-Hydroxyisourate + H2O → Allantoin + CO2 in the cytosol. rxn04133, no gene assigned.
- H2O [cytosol] → H2O [extracellular space]. H2Ot5, no gene assigned.
- CO2 [extracellular space] ⇌ CO2 [cytosol]. CO2 transport via diffusion, no gene assigned.
- O2 [extracellular space] ⇌ O2 [cytosol]. O2 transport via diffusion, no gene assigned.
- L-2-Amino-6-oxopimelate → H+ + H2O + tetrahydrodipicolinate in the cytosol. rxn03012 (EC 3.5.99.-), no gene assigned.
- Carbamate + 2 H+ ⇌ NH3 + CO2 in the cytosol. carbamate hydro-lyase (EC 3.5.1.110, 4.2.1.104), no gene assigned.
- H+ + L-2-Amino-acetoacetate → Aminoacetone + CO2 in the cytosol. L-2-amino-3-oxobutanoate decarboxylation (spontaneous), no gene assigned.
- 5-Hydroxy-2-oxo-4-ureido-2,5-dihydro-1H-imidazole-5-carboxylate + H+ → CO2 + (R)-Allantoin in the cytosol. rxn04457, no gene assigned.
- 5-Hydroxy-2-oxo-4-ureido-2,5-dihydro-1H-imidazole-5-carboxylate + H+ → Allantoin + CO2 in the cytosol. rxn04456 (EC 4.1.1.-), no gene assigned.
- 2-Aminoadipate 6-semialdehyde → H+ + H2O + delta1-Piperideine-6-L-carboxylate in the cytosol. 2-Aminoadipate 6-semialdehyde (EC 1.4.1.18), no gene assigned.
- 2-Oxo-6-aminocaproate → H+ + H2O + delta1-Piperideine-2-carboxylate in the cytosol. 6-Amino-2-oxohexanoate cyclation, no gene assigned.
- H2O [cytosol] + ATP [cytosol] + fe3 [extracellular space] → Phosphate [cytosol] + H+ [cytosol] + ADP [cytosol] + fe3 [cytosol]. Fe3+-ABC transport (EC 3.6.3.30, 7.2.2.e), no gene assigned.
- Folate [extracellular space] + H+ [extracellular space] ⇌ Folate [cytosol] + H+ [cytosol]. FOLt, no gene assigned.
- H2O [cytosol] + ATP [cytosol] + Co2+ [extracellular space] → Phosphate [cytosol] + H+ [cytosol] + ADP [cytosol] + Co2+ [cytosol]. Cobalt-ABC transport, no gene assigned.
- H2O + 5-Amino-6--5-phosphoribitylaminouracil → Phosphate + H+ + 4--1-D-Ribitylamino-5-aminouracil in the cytosol. pyrimidine phosphatase (EC 3.1.3.-, 3.1.3.104), no gene assigned.
- H2O [cytosol] + ATP [cytosol] + Ca2+ [extracellular space] → Phosphate [cytosol] + H+ [cytosol] + ADP [cytosol] + Ca2+ [cytosol]. calcium transport via ABC system (EC 3.6.3.-), no gene assigned.
- H2O + Formamide → NH3 + Formate in the cytosol. Formamide amidohydrolase (EC 3.5.1.49), encoded by 206602.
- Cytochrome c3+ + H2 → Cytochrome c2+ + 2 H+ in the extracellular space. periplasmic hydrogenase, encoded by (207234 and 207235) or (207390 and 207391) or (208022 and 208023).
- H2O + Cystathionine → NH3 + Pyruvate + Homocysteine in the cytosol. Cystathionine L-homocysteine-lyase (deaminating) (EC 4.4.1.8), encoded by 209104.
- dCMP + H2O → Phosphate + H+ + Deoxycytidine in the cytosol. 2'-Deoxycytidine 5'-monophosphate phosphohydrolase (EC 3.1.3.-, 3.1.3.5), encoded by 207619.
- H2O + dAMP → Phosphate + H+ + Deoxyadenosine in the cytosol. 2'-Deoxyadenosine 5'-monophosphate phosphohydrolase (EC 3.1.3.5), encoded by 207619.
- H2O + AMP → Phosphate + H+ + Adenosine in the cytosol. Adenosine 5'-monophosphate phosphohydrolase (EC 3.1.3.5), encoded by 207619.
- H2O + CMP → Phosphate + H+ + Cytidine in the cytosol. Cytidine-5'-monophosphate phosphohydrolase (EC 3.1.3.5, 3.1.3.91), encoded by 207619.
- Cytidine + ITP ⇌ CMP + IDP in the cytosol. ITP:cytidine 5'-phosphotransferase (EC 2.7.1.48), encoded by 206462.
- ATP + IDP ⇌ ITP + ADP in the cytosol. ATP:nucleoside-diphosphate phosphatransferase (EC 2.7.4.6), encoded by 207820.
- H2O + ITP → PPi + IMP in the cytosol. Inosine 5'-triphosphate pyrophosphohydrolase (EC 3.6.1.-, 3.6.1.19, 3.6.1.8), encoded by 206625.
- dCMP + H+ + H2O → dUMP + NH3 in the cytosol. dCMP aminohydrolase (EC 3.5.4.12), encoded by 208994 and 206641.
- Mg [cytosol] ⇌ Mg [extracellular space]. magnesium transport in/out via permease (no H+) (EC 1.A.35.-.-), encoded by (209717) or (207271).
- H2O [cytosol] + ATP [cytosol] + Mg [extracellular space] → Phosphate [cytosol] + H+ [cytosol] + ADP [cytosol] + Mg [cytosol]. magnesium transport via ABC system (EC 3.6.3.2, 7.2.2.m), no gene assigned.
- Phosphate + H+ + Glycogen ⇌ glycogen(n-1) + Glucose-1-phosphate in the cytosol. cpd00155 phosphorylase, encoded by 207837.
- ADPglucose + glycogen(n-1) ⇌ Glycogen + ADP in the cytosol. glycogen synthase (ADPGlc) (EC 2.4.1.21), encoded by 207728.
- NH3 + 2 H2O + 6 Cytochrome c3+ → Nitrite + 6 Cytochrome c2+ + 8 H+ in the cytosol. ammonia:ferricytochrome-c oxidoreductase (EC 1.7.2.2), encoded by 209571. Closed in the default model.
- 2 Cytochrome c2+ [cytosol] + 6 H+ [cytosol] + 0.5 O2 [cytosol] ⇌ 4 H+ [extracellular space] + H2O [cytosol] + 2 Cytochrome c3+ [cytosol]. cytochrome-c oxidase (H+/e- = 2) (EC 1.9.3.1), encoded by 207277 and 207279 and 207280.
- 4 Cytochrome c2+ + 4 H+ + O2 → 2 H2O + 4 Cytochrome c3+ in the cytosol. Ferrocytochrome-c:oxygen oxidoreductase (EC 1.7.2.1, 1.9.3.1), encoded by 207277 and 207278 and 207279 and 207280. Closed in the default model.
- Cu2+ [extracellular space] + H2O [cytosol] + ATP [cytosol] → Phosphate [cytosol] + Cu2+ [cytosol] + H+ [cytosol] + ADP [cytosol]. Copper transport via ABC system, encoded by (207811) or (208306).
- Cu2+ [cytosol] + H2O [cytosol] + ATP [cytosol] → Phosphate [cytosol] + Cu2+ [extracellular space] + H+ [cytosol] + ADP [cytosol]. Copper export via ATPase (EC 3.6.3.-, 3.6.3.4, 3.A.3.-.-), encoded by (207811) or (208306).
- H2O [cytosol] + D-Ribose [extracellular space] + ATP [cytosol] → Phosphate [cytosol] + H+ [cytosol] + D-Ribose [cytosol] + ADP [cytosol]. D-Ribose ABC transport (EC 3.6.3.17), encoded by 206502.
- H2O [cytosol] + D-Ribose [cytosol] + ATP [cytosol] → Phosphate [cytosol] + H+ [cytosol] + D-Ribose [extracellular space] + ADP [cytosol]. D-ribose transport out via ABC system (EC 3.A.1.2.-), encoded by 206502.
Boundary reactions, extracellular space, both ways: BIOT; Thiamine phosphate; Na+; Ca2+; Vitamin B12r; H2O; PAN; Thyminose; D-Ribose; Vitamin B12; Phosphate; NH3; Fe2+; Mn2+; Mg; D-Mannose; Zn2+; Co2+; ARSENOBETAINE; Cu2+; Cd2+; Molybdate; Cbl; Hg2+; CO2; Butyro-betaine; K+; crotonobetaine; Spermidine; BET; Cl-; fe3; Folate; Pb.
Boundary reactions, extracellular space, leaves the system: Urea; met-L-ala-L; L-Isoleucine; HYXN; ala-L-glu-L; gly-asp-L; Gly-Cys; Fumarate; Myristic acid; gly-pro-L; Succinate; D-Fructose; L-Glutamate; Gly-Phe; Uracil; L-Aspartate; L-Valine; Gly-Tyr; Nitrite; Glycerol; L-Tryptophan; L-Lysine; Gly-Met; Guanosine; PPi; ala-L-Thr-L; ocdca; Gly-Leu; Gly-Gln; L-Leucine; L-Proline; Ala-Leu; Palmitate; L-alanylglycine; Ala-His; Glycerol-3-phosphate; ala-L-asp-L; gly-glu-L; gly-asn-L; Nitrate; Putrescine; L-Glutamine; Cys-Gly; Ala-Gln.
Boundary reactions, extracellular space, closed by default: L-Lactate; H+; O2.
Boundary reactions, extracellular space, enters the system: Sulfate; H2; Acetate.
Boundary reactions, cytosol, both ways: Biomass.

Subsystem: Exchange